One subsystem of EMBL GEMs Muricauda lutaonensis CC HSB 11, a genome-scale metabolic model of Muricauda lutaonensis CC HSB 11: 3 reactions and 7 genes.
The model file names no subsystems; reactions are grouped by the subsystem or pathway that their identifiers have in BiGG, VMH, KEGG or MetaCyc, so a group may be only a fragment of its pathway.

1. Inositol 2-dehydrogenase, EC 1.1.1.18
   Myo-Inositol + NAD+ → H+ + NADH + 2-Inosose  (cytosol)
   Genes: WP_045801319.1 or WP_045802221.1

2. 3-oxoacid CoA-transferase (Succinyl-CoA: acetoacetate), EC 2.8.3.5
   Acetoacetate + Succinyl-CoA → Acetoacetyl-CoA + Succinate  (cytosol)
   Genes: WP_045801757.1 or WP_045801758.1 or (WP_045801757.1 and WP_045801758.1)

3. Fumarate reductase / succinate dehydrogenase (irreversible) (periplasmic, membrane potential dissipating)
   Menaquinone 8 [cytosol] + Succinate [cytosol] + 2 H+ [periplasm] → Fumarate [cytosol] + 2 H+ [cytosol] + Menaquinol 8 [cytosol]
   Genes: WP_045801763.1 and WP_045801764.1 and WP_045801765.1

Genes: WP_045801763.1, WP_045801764.1, WP_045801765.1, WP_045801319.1, WP_045802221.1, WP_045801757.1, WP_045801758.1

Subsystem: Central Metabolism